One subsystem of AUG15_reduced_model_CF_ZeLa_P8_Bio144 (LewisLabUCSD/iCHO3K), a genome-scale metabolic model of an organism or community that the file does not name: 108 reactions and 32 genes.

reaction | equation | compartment | EC | gene rule | PMID
acetyl-coa transport | acetyl-coa [cytosol] ⇌ acetyl-coa [endoplasmic reticulum] | several | - | Slc33a1 | -
fatty acyl-CoA transport via diffusion | arachidyl coenzyme a [cytosol] ⇌ arachidyl coenzyme a [endoplasmic reticulum] | several | - | Slc27a1 or Slc27a4 or Cd36 | -
Carnitine O-Acetyltransferase | CoA + eicosanoylcarnitine ⇌ arachidyl coenzyme a + l-carnitine | endoplasmic reticulum | - | Crat | -
HMR 2817 | l-carnitine [cytosol] + o-octadecanoyl-r-carnitine [endoplasmic reticulum] ⇌ l-carnitine [endoplasmic reticulum] + stearoylcarnitine [cytosol] | several | - | LOC100755796 | -
Carnitine O-Acetyltransferase | CoA + o-octadecanoyl-r-carnitine ⇌ l-carnitine + stearoyl-coa (n-c18:0coa) | endoplasmic reticulum | - | Crat | -
HMR 2821 | l-carnitine [cytosol] + l-oleoylcarnitine [endoplasmic reticulum] ⇌ l-carnitine [endoplasmic reticulum] + octadecenoyl carnitine [cytosol] | several | - | LOC100755796 | -
HMR_2823 | l-carnitine [cytosol] + Vaccenyl carnitine [endoplasmic reticulum] ⇌ l-carnitine [endoplasmic reticulum] + Vaccenyl carnitine [cytosol] | several | - | LOC100755796 | -
Carnitine O-Acetyltransferase | CoA + Vaccenyl carnitine ⇌ cis-vaccenoyl CoA + l-carnitine | endoplasmic reticulum | - | Crat | -
Carnitine O-Acetyltransferase | CoA + l-oleoylcarnitine ⇌ l-carnitine + octadecenoyl-coa (n-c18:1coa) | endoplasmic reticulum | - | Crat | -
HMR_2837 | l-carnitine [cytosol] + eicosanoylcarnitine [endoplasmic reticulum] ⇌ l-carnitine [endoplasmic reticulum] + arachidyl carnitine [cytosol] | several | - | LOC100755796 | -
HMR_2839 | l-carnitine [cytosol] + eicosenoylcarnitine(9) [endoplasmic reticulum] ⇌ l-carnitine [endoplasmic reticulum] + eicosenoylcarnitine(9) [cytosol] | several | - | LOC100755796 | -
Carnitine O-Acetyltransferase | 11-cis-eicosenoyl-coa + l-carnitine ⇌ CoA + eicosenoylcarnitine(9) | endoplasmic reticulum | - | Crat | -
HMR 2851 | l-carnitine [cytosol] + docosanoylcarnitine [endoplasmic reticulum] ⇌ l-carnitine [endoplasmic reticulum] + docosanoylcarnitine [cytosol] | several | - | LOC100755796 | -
Carnitine O-Acetyltransferase | CoA + docosanoylcarnitine ⇌ docosanoyl coenzyme a + l-carnitine | endoplasmic reticulum | - | Crat | -
HMR_2853 | l-carnitine [cytosol] + docosenoylcarnitine [endoplasmic reticulum] ⇌ l-carnitine [endoplasmic reticulum] + docosenoylcarnitine [cytosol] | several | - | LOC100755796 | -
Carnitine O-Acetyltransferase | Docosenoyl-CoA + l-carnitine ⇌ CoA + docosenoylcarnitine | endoplasmic reticulum | - | Crat | -
HMR 2857 | l-carnitine [cytosol] + octadecatrienoylcarnitine [endoplasmic reticulum] ⇌ l-carnitine [endoplasmic reticulum] + octadecatrienoylcarnitine [cytosol] | several | - | LOC100755796 | -
Carnitine O-Acetyltransferase | CoA + octadecatrienoylcarnitine ⇌ l-carnitine + (9Z,12Z,15Z-Octadecatrienoyl) coenzyme A | endoplasmic reticulum | - | Crat | -
HMR 2861 | l-carnitine [endoplasmic reticulum] + stearidonyl carnitine [cytosol] ⇌ l-carnitine [cytosol] + 6z,9z,12z,15z-octadecatetraenoylcarnitine [endoplasmic reticulum] | several | - | LOC100755796 | -
HMR_2863 | l-carnitine [endoplasmic reticulum] + eicosatetranoyl carnitine [cytosol] ⇌ l-carnitine [cytosol] + 8z,11z,14z,17z-eicosatetraenoylcarnitine [endoplasmic reticulum] | several | - | LOC100755796 | -
HMR 2865 | l-carnitine [endoplasmic reticulum] + O-timnodonyl-L-carnitine [cytosol] ⇌ l-carnitine [cytosol] + O-timnodonyl-L-carnitine [endoplasmic reticulum] | several | - | LOC100755796 | -
HMR_2867 | l-carnitine [endoplasmic reticulum] + clupanodonyl carnitine [cytosol] ⇌ l-carnitine [cytosol] + clupanodonyl carnitine [endoplasmic reticulum] | several | - | LOC100755796 | -
Carnitine O-Acetyltransferase | clupanodonyl coa + l-carnitine ⇌ CoA + clupanodonyl carnitine | endoplasmic reticulum | - | Crat | -
HMR_2869 | l-carnitine [cytosol] + docosahexaenoylcarnitine [endoplasmic reticulum] ⇌ l-carnitine [endoplasmic reticulum] + cervonyl carnitine [cytosol] | several | - | LOC100755796 | -
Carnitine O-Acetyltransferase | stearidonyl coenzyme a + l-carnitine ⇌ CoA + 6z,9z,12z,15z-octadecatetraenoylcarnitine | endoplasmic reticulum | - | Crat | -
Carnitine O-Acetyltransferase | eicosatetranoyl coenzyme a + l-carnitine ⇌ CoA + 8z,11z,14z,17z-eicosatetraenoylcarnitine | endoplasmic reticulum | - | Crat | -
Carnitine O-Acetyltransferase | timnodonyl coenzyme a + l-carnitine ⇌ CoA + O-timnodonyl-L-carnitine | endoplasmic reticulum | - | Crat | -
Carnitine O-Acetyltransferase | cervonyl coenzyme a + l-carnitine ⇌ CoA + docosahexaenoylcarnitine | endoplasmic reticulum | - | Crat | -
HMR_2875 | l-carnitine [endoplasmic reticulum] + 10z,13z,16z,19z-docosatetraenoylcarnitine [cytosol] ⇌ l-carnitine [cytosol] + 10z,13z,16z,19z-docosatetraenoylcarnitine [endoplasmic reticulum] | several | - | LOC100755796 | -
Carnitine O-Acetyltransferase | 10z,13z,16z,19z-docosatetraenoyl coenzyme a + l-carnitine ⇌ CoA + 10z,13z,16z,19z-docosatetraenoylcarnitine | endoplasmic reticulum | - | Crat | -
HMR_2878 | l-carnitine [endoplasmic reticulum] + 12z,15z,18z,21z-tetracosatetraenoylcarnitine [cytosol] ⇌ l-carnitine [cytosol] + 12z,15z,18z,21z-tetracosatetraenoylcarnitine [endoplasmic reticulum] | several | - | LOC100755796 | -
Carnitine O-Acetyltransferase | all-cis-12,15,18,21-tetracosatetraenoyl-coa + l-carnitine ⇌ CoA + 12z,15z,18z,21z-tetracosatetraenoylcarnitine | endoplasmic reticulum | - | Crat | -
HMR 2884 | l-carnitine [cytosol] + gamma-linolenoylcarnitine [endoplasmic reticulum] ⇌ l-carnitine [endoplasmic reticulum] + gamma-linolenyl carnitine [cytosol] | several | - | LOC100755796 | -
Carnitine O-Acetyltransferase | CoA + gamma-linolenoylcarnitine ⇌ l-carnitine + gamma-linolenoyl-coa | endoplasmic reticulum | - | Crat | -
HMR 2888 | l-carnitine [cytosol] + O-dihomo-gamma-linolenyl-L-carnitine [endoplasmic reticulum] ⇌ l-carnitine [endoplasmic reticulum] + O-dihomo-gamma-linolenyl-L-carnitine [cytosol] | several | - | LOC100755796 | -
Carnitine O-Acetyltransferase | CoA + O-dihomo-gamma-linolenyl-L-carnitine ⇌ dihomo-gamma-linolenyl coenzyme a + l-carnitine | endoplasmic reticulum | - | Crat | -
Carnitine O-Acetyltransferase | adrenyl coenzyme a + l-carnitine ⇌ CoA + Docosa-4,7,10,13,16-pentaenoyl carnitine | endoplasmic reticulum | - | Crat | -
Carnitine O-Acetyltransferase | docosa-4,7,10,13,16-pentaenoyl coenzyme a + l-carnitine ⇌ CoA + Docosa-4,7,10,13,16-pentaenoyl carnitine | endoplasmic reticulum | - | Crat | -
HMR_2904 | l-carnitine [endoplasmic reticulum] + 10z,13z,16z-docosatrienoylcarnitine [cytosol] ⇌ l-carnitine [cytosol] + 10z,13z,16z-docosatrienoylcarnitine [endoplasmic reticulum] | several | - | LOC100755796 | -
Carnitine O-Acetyltransferase | 10z,13z,16z-docosatrienoyl coenzyme a + l-carnitine ⇌ CoA + 10z,13z,16z-docosatrienoylcarnitine | endoplasmic reticulum | - | Crat | -
HMR_2910 | l-carnitine [cytosol] + Tetracosanoyl-carnitine [endoplasmic reticulum] ⇌ l-carnitine [endoplasmic reticulum] + Tetracosanoyl-carnitine [cytosol] | several | - | LOC100755796 | -
Carnitine O-Acetyltransferase | CoA + Tetracosanoyl-carnitine ⇌ Lignoceroyl coenzyme A + l-carnitine | endoplasmic reticulum | - | Crat | -
HMR_2913 | l-carnitine [endoplasmic reticulum] + nervonyl carnitine; cis-15-tetracosenoyl carnitin 24:1 cis, [cytosol] ⇌ l-carnitine [cytosol] + 15z-tetracosenoylcarnitine [endoplasmic reticulum] | several | - | LOC100755796 | -
HMR_2916 | l-carnitine [cytosol] + hexacosanoylcarnitine [endoplasmic reticulum] ⇌ l-carnitine [endoplasmic reticulum] + hexacosanoyl carnitine [cytosol] | several | - | LOC100755796 | -
Carnitine O-Acetyltransferase | nervonyl coenzyme a + l-carnitine ⇌ CoA + 15z-tetracosenoylcarnitine | endoplasmic reticulum | - | Crat | -
Carnitine O-Acetyltransferase | CoA + hexacosanoylcarnitine ⇌ hexacosanoyl coa n c260coa c47h82n7o17p3s + l-carnitine | endoplasmic reticulum | - | Crat | -
HMR_2922 | l-carnitine [endoplasmic reticulum] + tetracosapentaenoyl carnitine 3 [cytosol] ⇌ l-carnitine [cytosol] + 9z,12z,15z,18z,21z-tetracosapentaenoylcarnitine [endoplasmic reticulum] | several | - | LOC100755796 | -
HMR_2925 | l-carnitine [endoplasmic reticulum] + tetracosatetraenoyl carnitine [cytosol] ⇌ l-carnitine [cytosol] + 9z,12z,15z,18z-tetracosatetraenoylcarnitine [endoplasmic reticulum] | several | - | LOC100755796 | -
HMR_2928 | l-carnitine [endoplasmic reticulum] + tetracosapentaenoyl carnitine 6 [cytosol] ⇌ l-carnitine [cytosol] + 6z,9z,12z,15z,18z-tetracosapentaenoylcarnitine [endoplasmic reticulum] | several | - | LOC100755796 | -
Carnitine O-Palmitoyltransferase | l-carnitine + tetracosahexaenoyl coenzyme a ⇌ CoA + 6z,9z,12z,15z,18z,21z-tetracosahexaenoylcarnitine | cytosol | - | Cpt1a or Cpt1c or Cpt1b | -
HMR_2931 | l-carnitine [endoplasmic reticulum] + 6z,9z,12z,15z,18z,21z-tetracosahexaenoylcarnitine [cytosol] ⇌ l-carnitine [cytosol] + 6z,9z,12z,15z,18z,21z-tetracosahexaenoylcarnitine [endoplasmic reticulum] | several | - | LOC100755796 | -
Carnitine O-Acetyltransferase | tetracosahexaenoyl coenzyme a + l-carnitine ⇌ CoA + 6z,9z,12z,15z,18z,21z-tetracosahexaenoylcarnitine | endoplasmic reticulum | - | Crat | -
carnitine/acyl carnitine translocase, ER | l-carnitine [cytosol] + o acetylcarnitine c9h17no4 [endoplasmic reticulum] ⇌ o acetylcarnitine c9h17no4 [cytosol] + l-carnitine [endoplasmic reticulum] | several | - | Slc25a20 | -
Carnitine O-Acetyltransferase | tetracosapentaenoyl coenzyme a, n-3 + l-carnitine ⇌ CoA + 9z,12z,15z,18z,21z-tetracosapentaenoylcarnitine | endoplasmic reticulum | - | Crat | -
Carnitine O-Acetyltransferase | tetracosatetraenoyl coenzyme a + l-carnitine ⇌ CoA + 9z,12z,15z,18z-tetracosatetraenoylcarnitine | endoplasmic reticulum | - | Crat | -
Carnitine O-Acetyltransferase | tetracosapentaenoyl coenzyme a, n-6 + l-carnitine ⇌ CoA + 6z,9z,12z,15z,18z-tetracosapentaenoylcarnitine | endoplasmic reticulum | - | Crat | -
carnitine/acyl carnitine translocase, ER | l-carnitine [cytosol] + linoleyl carnitine [endoplasmic reticulum] ⇌ l-carnitine [endoplasmic reticulum] + linoleyl carnitine [cytosol] | several | - | - | -
carnitine/acyl carnitine translocase, ER | l-carnitine [cytosol] + Malonylcarnitine [endoplasmic reticulum] ⇌ l-carnitine [endoplasmic reticulum] + Malonylcarnitine [cytosol] | several | - | - | -
Utilized transport | hexadecanoate (n-c16:0) [cytosol] + l-carnitine [endoplasmic reticulum] ⇌ l-carnitine [cytosol] + hexadecanoate (n-c16:0) [endoplasmic reticulum] | several | - | - | -
Utilized transport | hexadecenoate (n-c16:1) [cytosol] + l-carnitine [endoplasmic reticulum] ⇌ l-carnitine [cytosol] + hexadecenoate (n-c16:1) [endoplasmic reticulum] | several | - | - | -
fatty acyl-CoA transport via diffusion | c20:4-coa [cytosol] ⇌ c20:4-coa [endoplasmic reticulum] | several | - | Slc27a1 or Slc27a4 or Cd36 | -
Asn-X-Ser/Thr transport (from ER to lysosome) | protein-linked asparagine residue (n-glycosylation site) [endoplasmic reticulum] ⇌ protein-linked asparagine residue (n-glycosylation site) [lysosome] | several | - | - | -
AMP/ATP transporter, endoplasmic reticulum | atp c10h12n5o13p3 [cytosol] + amp c10h12n5o7p [endoplasmic reticulum] ⇌ amp c10h12n5o7p [cytosol] + atp c10h12n5o13p3 [endoplasmic reticulum] | several | - | - | -
glucuronidated compound transport | bilirubin beta-diglucuronide [cytosol] ⇌ bilirubin beta-diglucuronide [endoplasmic reticulum] | several | - | - | -
glucuronidated compound transport | bilirubin monoglucuronide [cytosol] ⇌ bilirubin monoglucuronide [endoplasmic reticulum] | several | - | - | -
carbamoyl phosphate transport, endoplasmic reticulum | diphosphate [cytosol] + phosphate [cytosol] + carbamoyl phosphate [cytosol] ⇌ carbamoyl phosphate [endoplasmic reticulum] + phosphate [endoplasmic reticulum] + diphosphate [endoplasmic reticulum] | several | - | - | -
ceramide transport protein | d-glucosyl-n-acylsphingosine [cytosol] ⇌ d-glucosyl-n-acylsphingosine [endoplasmic reticulum] | several | - | Cert1 | -
transport of cholesterol into the cytosol | chsterol c [endoplasmic reticulum] ⇌ chsterol c [cytosol] | several | - | Stard3 | -
CO2 endoplasmic reticular transport via diffusion | co2 [cytosol] ⇌ co2 [endoplasmic reticulum] | several | - | - | -
fatty acyl-CoA transport via diffusion | cervonyl coenzyme a [endoplasmic reticulum] ⇌ cervonyl coenzyme a [cytosol] | several | - | - | -
diacylglycerol ER export | Diacylglycerol [endoplasmic reticulum] → Diacylglycerol [cytosol] | several | - | - | -
fatty acyl-CoA transport via diffusion | docosa-4,7,10,13,16-pentaenoyl coenzyme a [cytosol] ⇌ docosa-4,7,10,13,16-pentaenoyl coenzyme a [endoplasmic reticulum] | several | - | - | -
EDRxns035 | (5z,9e,14z)-(8xi,11r,12s)-11,12-epoxy-8-hydroxyicosa-5,9,14-trienoate [endoplasmic reticulum] ⇌ (5z,9e,14z)-(8xi,11r,12s)-11,12-epoxy-8-hydroxyicosa-5,9,14-trienoate [extracellular space] | several | - | Slc27a1 | -
estradiol intracellular transport | estradiol c [endoplasmic reticulum] ⇌ estradiol c [cytosol] | several | - | - | -
estrone intracellular transport | estrone cytosol [endoplasmic reticulum] ⇌ estrone cytosol [cytosol] | several | - | - | -
FADH2 transporter, endoplasmic reticulum | FADH2 [cytosol] → FADH2 [endoplasmic reticulum] | several | - | - | -
FAD transporter, endoplasmic reticulum | FAD [endoplasmic reticulum] → FAD [cytosol] | several | - | - | -
FOR transporter, endoplasmic reticulum | formate [cytosol] ⇌ formate [endoplasmic reticulum] | several | - | - | -
glucose 6-phosphate, inorganic phosphate antiport, endoplasmic reticular transport | phosphate [endoplasmic reticulum] + d-glucose 6-phosphate [cytosol] ⇌ phosphate [cytosol] + d-glucose 6-phosphate [endoplasmic reticulum] | several | - | Slc37a1 or Slc37a4 or Slc37a2 | -
glucose 6-phosphate endoplasmic reticular transport via diffusion | d-glucose 6-phosphate [cytosol] ⇌ d-glucose 6-phosphate [endoplasmic reticulum] | several | - | Slc37a3 or Slc37a4 | -
Prostaglandin-Endoperoxide Synthase | 2 H+ [cytosol] + prostaglandin g1 [cytosol] ⇌ h2o [endoplasmic reticulum] + prostaglandin h1 [cytosol] | several | - | Ptgs2 or Ptgs1 | -
Transport of Protein-linked serine residue (glycosaminoglycan attachment site), Endoplasmic Reticulum | protein-linked serine residue (glycosaminoglycan attachment site) [lysosome] ⇌ protein-linked serine residue (glycosaminoglycan attachment site) [endoplasmic reticulum] | several | - | - | -
mannose efflux from endoplasmic reticulum | d-mannose [endoplasmic reticulum] → d-mannose [cytosol] | several | - | - | -
Ammonia Er Transport, Diffusion | ammonium [endoplasmic reticulum] ⇌ ammonium [cytosol] | several | - | - | -
O2 transport, endoplasmic reticulum | o2 [cytosol] ⇌ o2 [endoplasmic reticulum] | several | - | - | -
Transport of Lysophosphatidylethanolamine | 2 phosphatidylethanolamine [cytosol] ⇌ 2 phosphatidylethanolamine [endoplasmic reticulum] | several | - | Fabp1 | -
phosphate transport, endoplasmic reticulum | phosphate [endoplasmic reticulum] ⇌ phosphate [cytosol] | several | - | Slc37a4 | -
sph1p intracellular transport | sphinganine 1 phosphate c18h39no5p [cytosol] ⇌ sphinganine 1 phosphate c18h39no5p [endoplasmic reticulum] | several | - | - | -
sphinganine intracellular transport | sphinganine c18h40no2 [endoplasmic reticulum] ⇌ sphinganine c18h40no2 [cytosol] | several | - | - | -
sphingosine intracellular transport | sphingosine cytosol [cytosol] ⇌ sphingosine cytosol [endoplasmic reticulum] | several | - | - | -
sphingosine-1-phosphate transport | sphingosine 1-phosphate [cytosol] ⇌ sphingosine 1-phosphate [endoplasmic reticulum] | several | - | Spns1 or Spns2 or Spns3 | -
SameRxns110 | phosphatidylinositol 4,5-bisphosphate [endoplasmic reticulum] ⇌ phosphatidylinositol 4,5-bisphosphate [cytosol] | several | - | - | -
SameRxns129 | acetate [endoplasmic reticulum] ⇌ acetate [extracellular space] | several | - | - | -
Free diffusion | alpha-d-ribose 5-phosphate [cytosol] ⇌ alpha-d-ribose 5-phosphate [endoplasmic reticulum] | several | - | - | -
Resistance-Nodulation-Cell Division (RND) TCDB:2.A.65.1.1 | bilirubin cytosol [cytosol] + sodium [cytosol] ⇌ bilirubin cytosol [endoplasmic reticulum] + sodium [endoplasmic reticulum] | several | - | Cp | -
Postulated transport reaction | n-[(r)-pantothenoyl]-l-cysteinate [cytosol] ⇌ n-[(r)-pantothenoyl]-l-cysteinate [mitochondrion] | several | - | - | -
Transport reaction | linoleic coenzyme a [cytosol] ⇌ linoleic coenzyme a [endoplasmic reticulum] | several | - | - | -
ATP-binding Cassette (ABC) TCDB:3.A.1.208.8 | atp c10h12n5o13p3 [cytosol] + h2o [cytosol] + Taurolithocholic acid 3-sulfate [cytosol] → H+ [cytosol] + phosphate [cytosol] + adp c10h12n5o10p2 [cytosol] + Taurolithocholic acid 3-sulfate [extracellular space] | several | - | Abcc1 | -
Utilized transport | phosphate [cytosol] + sodium [cytosol] ⇌ phosphate [endoplasmic reticulum] + sodium [endoplasmic reticulum] | several | - | - | -
Transport of 3-oxo-dihomo-gama-linolenoyl-coa, Endoplasmatic Reticulum | 3-oxo-dihomo-gama-linolenoyl-coa [cytosol] ⇌ 3-oxo-dihomo-gama-linolenoyl-coa [endoplasmic reticulum] | several | - | - | -
HMR 9627 | galactosyl glucosyl ceramide [endoplasmic reticulum] ⇌ galactosyl glucosyl ceramide [cytosol] | several | - | - | -
Transport of squalene 2,3-epoxide to the cytosol | s squalene 2 3 epoxide c30h50o [endoplasmic reticulum] ⇌ squalene 2,3-epoxide [cytosol] | several | - | - | -
BiGGRxn56 | atp c10h12n5o13p3 [cytosol] + h2o [cytosol] + calcium(2+) [endoplasmic reticulum] ⇌ H+ [cytosol] + phosphate [cytosol] + adp c10h12n5o10p2 [cytosol] + calcium [cytosol] | several | - | Atp2a2 or Atp2a1 or Atp2c1 or Atp2c2 | -
Calcium ATPase, endoplasmic reticulum | atp c10h12n5o13p3 [cytosol] + h2o [cytosol] + 2 calcium [cytosol] → phosphate [cytosol] + adp c10h12n5o10p2 [cytosol] + H+ [endoplasmic reticulum] + 2 calcium(2+) [endoplasmic reticulum] | several | - | Atp2a3 | -
HMR 6385 | udpgalactose [cytosol] + ump c9h11n2o9p [endoplasmic reticulum] → ump c9h11n2o9p [cytosol] + udpgalactose [endoplasmic reticulum] | several | - | Slc35a2 | -
UDPGlcA endoplasmic reticulum transport via UMP antiport | ump c9h11n2o9p [cytosol] + udp-d-glucuronate [endoplasmic reticulum] ⇌ udp-d-glucuronate [cytosol] + ump c9h11n2o9p [endoplasmic reticulum] | several | - | Slc35d1 | -
UDP-Xyl endoplasmic reticular transport via CMP antiport | ump c9h11n2o9p [endoplasmic reticulum] + udp-d-xylose [cytosol] ⇌ ump c9h11n2o9p [cytosol] + udp-d-xylose [endoplasmic reticulum] | several | - | - | -
Drug/Metabolite Transporter (DMT) TCDB:2.A.7.12.7 | udp-n-acetyl-d-glucosamine [cytosol] + ump c9h11n2o9p [endoplasmic reticulum] → udp-n-acetyl-d-glucosamine [endoplasmic reticulum] + ump c9h11n2o9p [cytosol] | several | - | Slc35a3 | -

Subsystem: TRANSPORT, ENDOPLASMIC RETICULAR